AGORA2 Salmonella enterica subsp enterica serovar Newport str Shandong 3: genome-scale metabolic model of Salmonella enterica subsp enterica serovar Newport str Shandong 3 (version 2.01)
AGORA2 reconstructs the metabolism of human-associated microbes: drafts from KBase/ModelSEED refined with the DEMETER pipeline (Heinken et al. 2023, PMID 36658342).

The model has 2376 reactions, 2145 metabolites and 1438 genes. Metabolites by compartment: cytosol 1721, extracellular space 212, periplasm 212.

Subsystems (reactions, genes):
- Transport, periplasmatic: 442, 0
- Exchange/demand reaction: 230, 110
- Glycerophospholipid metabolism: 203, 67
- Fatty acid synthesis: 131, 11
- Nucleotide interconversion: 84, 70
- Xenobiotics metabolism: 48, 41
- Arginine and proline metabolism: 46, 71
- Glycolysis/gluconeogenesis: 38, 61
- Cell wall biosynthesis: 38, 40
- Vitamin B12 metabolism: 35, 29
- Valine, leucine, and isoleucine metabolism: 34, 40
- Pyruvate metabolism: 34, 66
- Reactions with no subsystem: 34, 24
- Pentose phosphate pathway: 32, 50
- Pentose and glucuronate interconversions: 31, 51
- Lipopolysaccharide biosynthesis: 30, 32
- Methionine and cysteine metabolism: 29, 38
- Fructose and mannose metabolism: 29, 59
- Folate metabolism: 28, 29
- Starch and sucrose metabolism: 24, 27
- Ubiquinone and other terpenoid-quinone biosynthesis: 23, 19
- Citric acid cycle: 23, 39
- Pyrimidine synthesis: 23, 21
- Tyrosine metabolism: 22, 31
- Lysine metabolism: 22, 25
- Glycine, serine, alanine, and threonine metabolism: 22, 37
- Flavonoid, isoflavonoid, and polyphenol metabolism: 22, 21
- Fatty acid oxidation: 21, 19
- Aminosugar metabolism: 20, 34
- Phenylalanine metabolism: 20, 31
- Biotin metabolism: 19, 13
- NAD metabolism: 19, 30
- Histidine metabolism: 19, 25
- Terpenoid backbone biosynthesis: 19, 18
- Peptide metabolism: 18, 8
- Purine catabolism: 17, 23
- Miscellaneous: 17, 28
- Propanoate metabolism: 16, 37
- Pyrimidine catabolism: 16, 20
- Tryptophan metabolism: 16, 26
- Vitamin B6 metabolism: 15, 22
- Vitamin B2 metabolism: 15, 18
- Thiamine metabolism: 14, 21
- CoA synthesis: 13, 12
- Glyoxylate and dicarboxylate metabolism: 13, 36
- Glutathione metabolism: 13, 23
- Glutamate metabolism: 13, 19
- Sulfur metabolism: 13, 21
- Purine synthesis: 13, 14
- Butanoate metabolism: 12, 12
- Drug metabolism: 12, 3
- Alanine and aspartate metabolism: 12, 20
- Galactose metabolism: 12, 19
- Inositol phosphate metabolism: 12, 13
- Beta-alanine metabolism: 9, 17
- Ascorbate and aldarate metabolism: 9, 14
- Aminobenzoate degradation: 9, 11
- Heme synthesis: 9, 11
- Urea cycle: 8, 21
- Sphingolipid metabolism: 8, 8
- Others: 8, 11
- N-glycan degradation: 7, 8
- Plant polysaccharide degradation: 6, 4
- Nucleotide sugar metabolism: 6, 15
- Unassigned: 6, 17
- Methane metabolism: 5, 5
- Cholesterol metabolism: 5, 7
- O-glycan degradation: 5, 4
- Nucleotide salvage pathway: 4, 6
- Phenylpropanoid biosynthesis: 4, 2
- Steroid metabolism: 4, 6
- Squalene and cholesterol synthesis: 4, 7
- Geraniol degradation: 4, 9
- Nitrogen metabolism: 4, 4
- Vitamin A metabolism: 4, 8
- Zeatin biosynthesis: 3, 3
- Fluorobenzoate degradation: 3, 1
- Tetrahydrobiopterin metabolism: 3, 2
- Primary amine metabolism: 3, 3
- Bile acid metabolism: 3, 2
- Fatty acid biosynthesis: 3, 2
- Taurine and hypotaurine metabolism: 3, 8
- Selenoamino acid metabolism: 3, 4
- ROS detoxification: 3, 6
- Chlorocyclohexane and chlorobenzene degradation: 2, 1
- Toluene degradation: 2, 3
- Atrazine degradation: 2, 2
- Benzoate degradation: 2, 2
- Oxidative phosphorylation: 2, 4
- Biosynthesis of siderophore group nonribosomal peptides: 2, 3
- Nicotine degradation: 2, 2
- tRNA Charging: 2, 3
- Xylene degradation: 2, 1
- Histone phosphorylation: 2, 5
- Limonene and pinene degradation: 2, 3
- Naphthalene degradation: 2, 2
- CoA catabolism: 2, 3
- Carbon fixation pathways in prokaryotes: 1, 4
- alpha-Linolenic acid metabolism: 1, 1
- Glycine, serine and threonine metabolism: 1, 1
- Phosphonate and phosphinate metabolism: 1, 1
- Transport, extracellular: 1, 0
- C5-branched dibasic acid metabolism: 1, 2
- Inorganic ion metabolism: 1, 1
- Arachidonic acid metabolism: 1, 2
- Alkaloid synthesis: 1, 1
- Chloroalkane and chloroalkene degradation: 1, 1
- D-Arginine and D-ornithine metabolism: 1, 2
- Oxalate metabolism: 1, 2
- Cyanoamino acid metabolism: 1, 3
- Aminophosphonate metabolism: 1, 2
- Lipoate metabolism: 1, 2
- Phosphatidylinositol phosphate metabolism: 1, 1
- Carbon fixation in photosynthetic organisms: 1, 1
- Isoquinoline alkaloid biosynthesis: 1, 1
- Bile acid synthesis: 1, 5